AGORA2 Salmonella enterica subsp enterica serovar Newport str CVM N1543: Zeatin biosynthesis
Organism: Salmonella enterica subsp enterica serovar Newport str CVM N1543
3 reactions and 4 genes.

- ATP + Dimethylallyl diphosphate + H+ <=> Isopentenyladenosine-5-triphosphate + Diphosphate in the cytosol. 2-Isopentenyl-diphosphate:ATP delta2-isopentenyltransferase, encoded by SEEN543_RS07675 or WP_000764711.1.
- O-Acetyl-L-serine + trans-Zeatin <=> Acetate + H+ + Lupinate in the cytosol. O-Acetyl-L-serine acetate-lyase (adding N6-substituted adenine), encoded by WP_001082193.1 or WP_001109233.1.
- ADP + Dimethylallyl diphosphate + H+ <=> Isopnetenyladenosine-5-diphosphate + Diphosphate in the cytosol. 2-Isopentenyl-diphosphate:ADP delta2-isopentenyltransferase, encoded by SEEN543_RS07675 or WP_000764711.1.

Genes: SEEN543_RS07675, WP_000764711.1, WP_001082193.1, WP_001109233.1